(lab-lplawcfs1)-(Lactobacillus_plantarum_WCFS1_includingChargeChemForm).seqplus (SystemsBioinformatics/metadraft): Histidine metabolism
Organism: Lactiplantibacillus plantarum WCFS1
11 reactions and 16 genes.
The model file names no subsystems; reactions are grouped by the subsystem or pathway that their identifiers have in BiGG, VMH, KEGG or MetaCyc, so a group may be only a fragment of its pathway.

reaction | equation | compartment | EC | gene rule | PMID
PRPPS: phosphoribosylpyrophosphate synthetase | alpha D Ribose 5 phosphate + ATP <=> 5 Phospho alpha D ribose 1 diphosphate + H + AMP | cytosol | 2.7.6.1 | lp_0471 or lp_2166 | -
ATPPRT: ATP phosphoribosyltransferase | 5 Phospho alpha D ribose 1 diphosphate + ATP => Diphosphate + 1 5 Phosphoribosyl ATP | cytosol | 2.4.2.17 | lp_2560 | -
PRATPP: phosphoribosyl ATP pyrophosphatase | H2O + 1 5 Phosphoribosyl ATP => Diphosphate + H + 1 5 Phosphoribosyl AMP | cytosol | 3.6.1.31 | lp_2552 | -
PRAMPC: phosphoribosyl AMP cyclohydrolase | H2O + H + 1 5 Phosphoribosyl AMP => 1 5 Phosphoribosyl 5 5 phosphoribosylamino methylideneaminoimidazole 4 carboxamide | cytosol | 3.5.4.19 | lp_2553 | -
PRMICI: 1 5 phosphoribosyl 5 5 phosphoribosylamino methylideneamino imidazole 4 carboxamide isomerase | 1 5 Phosphoribosyl 5 5 phosphoribosylamino methylideneaminoimidazole 4 carboxamide <=> 5 5 phospho 1 deoxyribulos 1 ylamino methylideneamino 1 5 phosphoribosyl imidazole 4 carboxamide | cytosol | 5.3.1.16 | lp_2556 | -
IG3PS: Imidazole glycerol 3 phosphate synthase | L Glutamine + 5 5 phospho 1 deoxyribulos 1 ylamino methylideneamino 1 5 phosphoribosyl imidazole 4 carboxamide => L Glutamate + 2 H + 5 Amino 1 5 Phospho D ribosyl imidazole 4 carboxamide + D erythro 1 Imidazol 4 yl glycerol 3 phosphate | cytosol | 2.4.2.-, 4.1.3.-, 4.3.2. | lp_2554 and lp_2557 | -
IGPDH: imidazoleglycerol phosphate dehydratase | H + D erythro 1 Imidazol 4 yl glycerol 3 phosphate => H2O + 3 Imidazol 4 yl 2 oxopropyl phosphate | cytosol | 4.2.1.19 | lp_2558 | -
HSTPT: histidinol phosphate transaminase | L Glutamate + 3 Imidazol 4 yl 2 oxopropyl phosphate => 2 Oxoglutarate + H + L Histidinol phosphate | cytosol | 2.6.1.9 | lp_2551 | -
HISTP: histidinol phosphatase | H2O + L Histidinol phosphate => Phosphate + L Histidinol | cytosol | 3.1.3.15 | lp_2563 or lp_2558 | -
HISTD: histidinol dehydrogenase | L Histidinol + H2O + 2 NAD+ => L Histidine + 3 H + 2 Nicotinamide adenine dinucleotide reduced | cytosol | 1.1.1.23 | lp_2559 | -
HISDC: histidine decarboxylase | H + L Histidine => CO2 + Histamine | cytosol | 4.1.1.22, 4.1.1.28 | PROTEIN_ASSOCIATION: SUBSYSTEM: S_Amino_Acid_MetabolismPROTEIN_CLASS: 4.1.1.22 | -

Genes: lp_0471, lp_2166, lp_2553, lp_2551, lp_2559, PROTEIN_ASSOCIATION:, SUBSYSTEM:, S_Amino_Acid_MetabolismPROTEIN_CLASS:, 4.1.1.22, lp_2556, lp_2560, lp_2558, lp_2563, lp_2554, lp_2557, lp_2552